Pseudomonas_SEED_model (SystemsBioinformatics/pub-data): Naphthalene degradation
Organism: Pseudomonas putida KT2440
11 reactions and 9 genes.
The model file names no subsystems; reactions are grouped by the subsystem or pathway that their identifiers have in BiGG, VMH, KEGG or MetaCyc, so a group may be only a fragment of its pathway.

reaction | equation | compartment | EC | gene rule | PMID
R_rxn04722_c0: R06913 | H2O + 2-Hydroxy-3-methylbenzalpyruvate <-> Pyruvate + 3-Methylsalicylaldehyde | cytosol_0 | 4.2.1.- | PP_3358 | -
R_rxn04743_c0: R06934 | H2O + 2-Hydroxy-4-hydroxymethylbenzalpyruvate <-> Pyruvate + 4-Hydroxymethylsalicylaldehyde | cytosol_0 | 4.2.1.- | PP_3358 | -
R_rxn04732_c0: R06923 | H2O + 2-Hydroxy-3-carboxybenzalpyruvate <-> Pyruvate + 3-Formylsalicylic acid | cytosol_0 | 4.2.1.- | PP_3358 | -
R_rxn04744_c0: R06935 | H2O + NAD + 4-Hydroxymethylsalicylaldehyde <-> 2 H+ + NADH + 4-Hydroxymethylsalicylate | cytosol_0 | 1.2.1.- | PP_1989 or PP_1147 | -
R_rxn04723_c0: R06914 | H2O + NAD + 3-Methylsalicylaldehyde <-> 2 H+ + NADH + 3-Methylsalicylate | cytosol_0 | 1.2.1.- | PP_1147 or PP_1989 | -
R_rxn04736_c0: 2 naphthylmethanol NAD plus oxidoreductase | NAD + (2-Naphthyl)methanol <-> H+ + NADH + 2-Naphthaldehyde | cytosol_0 | 1.1.1.1 | PP_2049 or PP_2650 or PP_2426 or PP_4760 or PP_3839 or PP_2682 | -
R_rxn04737_c0: R06928 | H2O + NAD + 2-Naphthaldehyde <-> 2 H+ + NADH + 2-Naphthoic acid | cytosol_0 | 1.2.1.- | PP_1989 or PP_1147 | -
R_rxn04715_c0: R06906 | H2O + Naphthyl-2-methylene-succinyl-CoA <-> Naphthyl-2-hydroxymethyl-succinyl CoA | cytosol_0 | 4.2.1.- | PP_3358 | -
R_rxn02107_c0: salicylaldehyde NAD plus oxidoreductase | H2O + NAD + Salicylaldehyde <-> 2 H+ + NADH + SALC | cytosol_0 | 1.2.1.-, 1.2.1.65 | PP_1147 or PP_1989 | -
R_rxn04726_c0: 1 hydroxymethylnaphthalene NAD plus oxidoreductase | NAD + 1-Naphthalenemethanol <-> H+ + NADH + 1-Naphthaldehyde | cytosol_0 | 1.1.1.1 | PP_2650 or PP_2049 or PP_4760 or PP_2426 or PP_2682 or PP_3839 | -
R_rxn04727_c0: R06918 | H2O + NAD + 1-Naphthaldehyde <-> 2 H+ + NADH + 1-Naphthoic acid | cytosol_0 | 1.2.1.- | PP_1147 or PP_1989 | -

Genes: PP_3358, PP_1147, PP_1989, PP_2049, PP_2650, PP_2426, PP_4760, PP_3839, PP_2682